# Mismatch repair - Lactococcus lactis subsp. cremoris SK11
KEGG pathway llc03430
Organism: Lactococcus lactis subsp. cremoris SK11 (Prokaryotes > Bacteria > Bacilli > Lactococcus)
Derived from the reference map by orthology, which does not show that the pathway is active here.
Class: Genetic Information Processing > Replication and repair

Genes:
LACR_2519: DNA mismatch repair protein MutS [K03555]
LACR_1809: DNA structure-specific ATPase for suppression of recombination, MutS family [K07456]
LACR_2517: DNA mismatch repair protein MutL [K03572]
LACR_1222: ATP-dependent DNA helicase PcrA [K03657; EC 5.6.2.4]
LACR_0922: Exodeoxyribonuclease VII large subunit [K03601; EC 3.1.11.6]
LACR_0923: Exodeoxyribonuclease VII small subunit [K03602; EC 3.1.11.6]
LACR_0656: exonuclease RecJ [K07462; EC 3.1.-.-]
LACR_2502: single-strand binding protein [K03111]
LACR_0438: single-strand binding protein [K03111]
LACR_2128: single-strand binding protein [K03111]
LACR_0519: DNA polymerase III catalytic subunit, DnaE type [K02337; EC 2.7.7.7]
LACR_2429: DNA polymerase III catalytic subunit, PolC type [K03763; EC 2.7.7.7]
LACR_0002: DNA polymerase III, beta subunit [K02338; EC 2.7.7.7]
LACR_2506: DNA polymerase III, tau subunit [K02343; EC 2.7.7.7]
LACR_1819: DNA polymerase III, delta subunit [K02340; EC 2.7.7.7]
LACR_0446: DNA polymerase III, delta prime subunit [K02341; EC 2.7.7.7]
LACR_1068: DNA polymerase III, epsilon subunit related 3'-5' exonuclease [K02342; EC 2.7.7.7]
LACR_0472: NAD-dependent DNA ligase [K01972; EC 6.5.1.2]
